Glycerophospholipid metabolism - Bordetella pertussis B1917
KEGG pathway bpet00564
Organism: Bordetella pertussis B1917 (Prokaryotes > Bacteria > Betaproteobacteria > Bordetella)
Genes are placed on KEGG's reference pathway by orthology. The organism may not use every step.
Class: Metabolism > Lipid metabolism

## Phosphatidylethanolamine (PE) biosynthesis, PA => PS => PE (module M00093, complete in this genome)
1. Phosphatidate => CDP-diacylglycerol. CTP + Phosphatidate <=> Diphosphate + CDP-diacylglycerol (R01799, EC 2.7.7.41). Catalysed by phosphatidate cytidylyltransferase: cdsA (B1917_2434).
2. CDP-diacylglycerol => Phosphatidylserine. CDP-diacylglycerol + L-Serine <=> CMP + Phosphatidylserine (R01800, EC 2.7.8.8). Catalysed by CDP-diacylglycerol---serine O-phosphatidyltransferase: pssA (B1917_2958).
3. Phosphatidylserine => Phosphatidylethanolamine. Phosphatidylserine <=> Phosphatidylethanolamine + CO2 (R02055, EC 4.1.1.65). Catalysed by phosphatidylserine decarboxylase: psd (B1917_2558).

## Further reactions
  1,2-Diacyl-sn-glycerol => Phosphatidate. ATP + 1,2-Diacyl-sn-glycerol <=> ADP + Phosphatidate (R02240, EC 2.7.1.107). Catalysed by diacylglycerol kinase (ATP): dgkA (B1917_3271).
  Phosphatidylcholine => Choline phosphate + 1,2-Diacyl-sn-glycerol. Phosphatidylcholine + H2O <=> 1,2-Diacyl-sn-glycerol + Choline phosphate (R01312, EC 3.1.4.3). Catalysed by phospholipase C: B1917_2250.
  sn-Glycero-3-phosphocholine => sn-Glycerol 3-phosphate + Choline. sn-Glycero-3-phosphocholine + H2O <=> Choline + sn-Glycerol 3-phosphate (R01030, EC 3.1.4.46). Catalysed by glycerophosphoryl diester phosphodiesterase: ugpQ (B1917_2104).
  sn-Glycerol 3-phosphate <=> Glycerone phosphate. sn-Glycerol 3-phosphate + NAD+ <=> Glycerone phosphate + NADH + H+ (R00842, EC 1.1.1.94). Catalysed by glycerol-3-phosphate dehydrogenase (NAD(P)+): gpsA (B1917_3453).
  1-Acyl-sn-glycerol 3-phosphate => Phosphatidate. Phosphatidate + CoA <=> 1-Acyl-sn-glycerol 3-phosphate + Acyl-CoA (R02241, EC 2.3.1.51). Catalysed by 1-acyl-sn-glycerol-3-phosphate acyltransferase: B1917_0039, B1917_0325.
  sn-Glycerol 3-phosphate <=> Glycerone phosphate. sn-Glycerol 3-phosphate + NADP+ <=> Glycerone phosphate + NADPH + H+ (R00844, EC 1.1.1.94). Catalysed by glycerol-3-phosphate dehydrogenase (NAD(P)+): gpsA.
  sn-Glycerol 3-phosphate <=> Glycerone phosphate. sn-Glycerol 3-phosphate + FAD <=> Glycerone phosphate + FADH2 (R00848, EC 1.1.5.3). Catalysed by glycerol-3-phosphate dehydrogenase: B1917_1208.
  sn-Glycerol 3-phosphate => 1-Acyl-sn-glycerol 3-phosphate. Acyl phosphate + sn-Glycerol 3-phosphate <=> 1-Acyl-sn-glycerol 3-phosphate + Orthophosphate (R12241, EC 2.3.1.275). Catalysed by acyl phosphate:glycerol-3-phosphate acyltransferase: B1917_2117.
  Phosphatidylethanolamine => Ethanolamine phosphate + 1,2-Diacyl-sn-glycerol. Phosphatidylethanolamine + H2O <=> 1,2-Diacyl-sn-glycerol + Ethanolamine phosphate (R02052, EC 3.1.4.3). Catalysed by phospholipase C: B1917_2250.
  sn-Glycero-3-phosphoethanolamine => Ethanolamine + sn-Glycerol 3-phosphate. sn-Glycero-3-phosphoethanolamine + H2O <=> Ethanolamine + sn-Glycerol 3-phosphate (R01470, EC 3.1.4.46). Catalysed by glycerophosphoryl diester phosphodiesterase: ugpQ.
  CDP-diacylglycerol => Phosphatidylglycerophosphate. CDP-diacylglycerol + sn-Glycerol 3-phosphate <=> CMP + Phosphatidylglycerophosphate (R01801, EC 2.7.8.5). Catalysed by CDP-diacylglycerol---glycerol-3-phosphate 3-phosphatidyltransferase: pgsA (B1917_1860).
  Phosphatidylglycerophosphate => Phosphatidylglycerol. Phosphatidylglycerophosphate + H2O <=> Phosphatidylglycerol + Orthophosphate (R02029, EC 3.1.3.27). Catalysed by phosphatidylglycerophosphatase A: B1917_3267.
  Phosphatidylglycerol => 1,2-Diacyl-sn-glycerol + 1,2-Diacyl-sn-glycerol. Phosphatidylglycerol + H2O <=> 1,2-Diacyl-sn-glycerol + sn-Glycerol 3-phosphate (R02027, EC 3.1.4.3). Catalysed by phospholipase C: B1917_2250.
  Phosphatidylglycerol => Cardiolipin. 2 Phosphatidylglycerol <=> Cardiolipin + Glycerol (R07390, EC 2.7.8.-). Catalysed by cardiolipin synthase A/B: B1917_3296, B1917_2135, B1917_2517, B1917_0496.
  Phosphatidylglycerol => Cardiolipin. Phosphatidylglycerol + Phosphatidylethanolamine <=> Cardiolipin + Ethanolamine (R11062, EC 2.7.8.-). Catalysed by cardiolipin synthase C: B1917_0738.

## Modules complete in this genome
  Phosphatidylethanolamine (PE) biosynthesis, PA => PS => PE (M00093)
